One subsystem of AGORA 1.03 Bacteroides fragilis 3_1_12, a genome-scale metabolic model of Bacteroides fragilis 3_1_12: 3 reactions and 6 genes.

- L-cysteinylglycine + H2O → L-cysteine + Glycine in the cytosol. Alanyl Aminopeptidase (Cys-Gly) (EC 3.4.11.1, 3.4.11.2, 3.4.11.23), encoded by 457424.5.peg.1288 or 457424.5.peg.1509 or 457424.5.peg.3286 or 457424.5.peg.4230 or 457424.5.peg.5.
- ATP + L-cysteine + L-glutamate(1-) → ADP + gamma-L-Glutamyl-L-cysteine + H+ + phosphate in the cytosol. Gamma-Glutamylcysteine Synthetase (EC 6.3.2.2), encoded by 457424.5.peg.680.
- ATP + gamma-L-Glutamyl-L-cysteine + Glycine → ADP + Reduced glutathione + H+ + phosphate in the cytosol. Glutathione Synthetase (EC 6.3.2.3), encoded by 457424.5.peg.680.

Genes: 457424.5.peg.1288, 457424.5.peg.1509, 457424.5.peg.3286, 457424.5.peg.4230, 457424.5.peg.5, 457424.5.peg.680

Subsystem: Glutathione metabolism